One subsystem of AGORA2 Shigella sonnei 53G, a genome-scale metabolic model of Shigella sonnei 53G, version 2.01: 189 reactions and 28 genes (part 2 of 2).

98. anteisoheptadecanoyl-CDPdiacylglycerolsn-glycerol-3-phosphate 3-phosphatidyltransferase, EC 2.7.8.5
   CDP-1,2-dianteisoheptadecanoylglycerol (14-methyl-hexadecanoyl, anteiso-C17) + Glycerol 3-phosphate → CMP + H+ + Phosphatidylglycerophosphate (14-methyl-hexadecanoyl, anteiso-C17)  (cytosol)
   Genes: Shigella_sonnei_53G__.RAST.CDS.1270
   MetaNetX MNXR28717

99. anteisoheptadecanoyl-Phosphatidylglycerophosphate phosphohydrolase, EC 3.1.3.27
   H2O + Phosphatidylglycerophosphate (14-methyl-hexadecanoyl, anteiso-C17) → Phosphatidylglycerol (14-methyl-hexadecanoyl, anteiso-C17) + phosphate  (cytosol)
   Genes: Shigella_sonnei_53G__.RAST.CDS.415 or Shigella_sonnei_53G__.RAST.CDS.2166
   MetaNetX MNXR28723

100. anteisoheptadecanoyl-CDPdiacylglycerol-serine O-phosphatidyltransferase, EC 2.7.8.8
   CDP-1,2-dianteisoheptadecanoylglycerol (14-methyl-hexadecanoyl, anteiso-C17) + L-serine → CMP + H+ + Phosphatidylserine (14-methyl-hexadecanoyl, anteiso-C17)  (cytosol)
   Genes: Shigella_sonnei_53G__.RAST.CDS.3168
   MetaNetX MNXR28684

101. anteisoheptadecanoyl-phosphatidylserine decarboxylase, EC 4.1.1.65
   H+ + Phosphatidylserine (14-methyl-hexadecanoyl, anteiso-C17) → CO2 + Phosphatidylethanolamine (14-methyl-hexadecanoyl, anteiso-C17)  (cytosol)
   Genes: Shigella_sonnei_53G__.RAST.CDS.4971
   MetaNetX MNXR28690

102. isotetradecanoyl-glycerol-3-phosphate O-acyltransferase, EC 2.3.1.15
   Glycerol 3-phosphate + H+ + fa1coa,Iso-C14:0 CoA Isotetradecanoyl-CoA → 1-isotetradecanoyl-sn-glycerol 3-phosphate (12-methyl-tridecanoyl, iso-C14) + CoA  (cytosol)
   Genes: Shigella_sonnei_53G__.RAST.CDS.4829 or (Shigella_sonnei_53G__.RAST.CDS.3701 and Shigella_sonnei_53G__.RAST.CDS.1166)
   MetaNetX MNXR28664

103. isotetradecanoyl-1-acylglycerol-3-phosphate O-acyltransferase, EC 2.3.1.51
   1-isotetradecanoyl-sn-glycerol 3-phosphate (12-methyl-tridecanoyl, iso-C14) + fa1coa,Iso-C14:0 CoA Isotetradecanoyl-CoA → CoA + H+ + 1,2-diisotetradecanoyl-sn-glycerol 3-phosphate (12-methyl-tridecanoyl, iso-C14)  (cytosol)
   Genes: Shigella_sonnei_53G__.RAST.CDS.3663
   MetaNetX MNXR28673

104. isotetradecanoyl-phosphatidate cytidylyltransferase, EC 2.7.7.41
   CTP + H+ + 1,2-diisotetradecanoyl-sn-glycerol 3-phosphate (12-methyl-tridecanoyl, iso-C14) → CDP-1,2-diisotetradecanoylglycerol (12-methyl-tridecanoyl, iso-C14) + Diphosphate  (cytosol)
   Genes: Shigella_sonnei_53G__.RAST.CDS.2003 or Shigella_sonnei_53G__.RAST.CDS.196 or Shigella_sonnei_53G__.RAST.CDS.197
   MetaNetX MNXR80503

105. isotetradecanoyl-CDPdiacylglycerolsn-glycerol-3-phosphate 3-phosphatidyltransferase, EC 2.7.8.5
   CDP-1,2-diisotetradecanoylglycerol (12-methyl-tridecanoyl, iso-C14) + Glycerol 3-phosphate → CMP + H+ + Phosphatidylglycerophosphate (12-methyltridecanoyl, iso-C14)  (cytosol)
   Genes: Shigella_sonnei_53G__.RAST.CDS.1270
   MetaNetX MNXR28718

106. isotetradecanoyl-Phosphatidylglycerophosphate phosphohydrolase, EC 3.1.3.27
   H2O + Phosphatidylglycerophosphate (12-methyltridecanoyl, iso-C14) → Phosphatidylglycerol (12-methyltridecanoyl, iso-C14) + phosphate  (cytosol)
   Genes: Shigella_sonnei_53G__.RAST.CDS.415 or Shigella_sonnei_53G__.RAST.CDS.2166
   MetaNetX MNXR28724

107. isotetradecanoyl-CDPdiacylglycerol-serine O-phosphatidyltransferase, EC 2.7.8.8
   CDP-1,2-diisotetradecanoylglycerol (12-methyl-tridecanoyl, iso-C14) + L-serine → CMP + H+ + Phosphatidylserine (12-methyl-tridecanoyl, iso-C14)  (cytosol)
   Genes: Shigella_sonnei_53G__.RAST.CDS.3168
   MetaNetX MNXR28685

108. isotetradecanoyl-phosphatidylserine decarboxylase, EC 4.1.1.65
   H+ + Phosphatidylserine (12-methyl-tridecanoyl, iso-C14) → CO2 + Phosphatidylethanolamine (12-methyl-tridecanoyl, iso-C14)  (cytosol)
   Genes: Shigella_sonnei_53G__.RAST.CDS.4971
   MetaNetX MNXR28691

109. isopentadecanoyl-glycerol-3-phosphate O-acyltransferase, EC 2.3.1.15
   Glycerol 3-phosphate + H+ + fa3coa,Iso-C15:0 CoA Isopentadecanoyl-CoA → 1-isopentadecanoyl-sn-glycerol 3-phosphate (13-methyl-tetradecanoyl, iso-C15) + CoA  (cytosol)
   Genes: Shigella_sonnei_53G__.RAST.CDS.4829 or (Shigella_sonnei_53G__.RAST.CDS.1166 and Shigella_sonnei_53G__.RAST.CDS.3701)
   MetaNetX MNXR28665

110. isopentadecanoyl-1-acylglycerol-3-phosphate O-acyltransferase, EC 2.3.1.51
   1-isopentadecanoyl-sn-glycerol 3-phosphate (13-methyl-tetradecanoyl, iso-C15) + fa3coa,Iso-C15:0 CoA Isopentadecanoyl-CoA → CoA + H+ + 1,2-diisopentadecanoyl-sn-glycerol 3-phosphate (13-methyl-tetradecanoyl, iso-C15)  (cytosol)
   Genes: Shigella_sonnei_53G__.RAST.CDS.3663
   MetaNetX MNXR28674

111. isopentadecanoyl-phosphatidate cytidylyltransferase, EC 2.7.7.41
   CTP + H+ + 1,2-diisopentadecanoyl-sn-glycerol 3-phosphate (13-methyl-tetradecanoyl, iso-C15) → CDP-1,2-diisopentadecanoylglycerol (13-methyl-tetradecanoyl, iso-C15) + Diphosphate  (cytosol)
   Genes: Shigella_sonnei_53G__.RAST.CDS.197 or Shigella_sonnei_53G__.RAST.CDS.196 or Shigella_sonnei_53G__.RAST.CDS.2003
   MetaNetX MNXR80504

112. isopentadecanoyl-CDPdiacylglycerolsn-glycerol-3-phosphate 3-phosphatidyltransferase, EC 2.7.8.5
   CDP-1,2-diisopentadecanoylglycerol (13-methyl-tetradecanoyl, iso-C15) + Glycerol 3-phosphate → CMP + H+ + Phosphatidylglycerophosphate (13-methyltetradecanoyl, iso-C15)  (cytosol)
   Genes: Shigella_sonnei_53G__.RAST.CDS.1270
   MetaNetX MNXR28719

113. isopentadecanoyl-Phosphatidylglycerophosphate phosphohydrolase, EC 3.1.3.27
   H2O + Phosphatidylglycerophosphate (13-methyltetradecanoyl, iso-C15) → Phosphatidylglycerol (13-methyltetradecanoyl, iso-C15) + phosphate  (cytosol)
   Genes: Shigella_sonnei_53G__.RAST.CDS.415 or Shigella_sonnei_53G__.RAST.CDS.2166
   MetaNetX MNXR28725

114. isopentadecanoyl-CDPdiacylglycerol-serine O-phosphatidyltransferase, EC 2.7.8.8
   CDP-1,2-diisopentadecanoylglycerol (13-methyl-tetradecanoyl, iso-C15) + L-serine → CMP + H+ + Phosphatidylserine (13-methyl-tetradecanoyl, iso-C15)  (cytosol)
   Genes: Shigella_sonnei_53G__.RAST.CDS.3168
   MetaNetX MNXR28686

115. isopentadecanoyl-phosphatidylserine decarboxylase, EC 4.1.1.65
   H+ + Phosphatidylserine (13-methyl-tetradecanoyl, iso-C15) → CO2 + Phosphatidylethanolamine (13-methyl-tetradecanoyl, iso-C15)  (cytosol)
   Genes: Shigella_sonnei_53G__.RAST.CDS.4971
   MetaNetX MNXR28692

116. isohexadecanoyl-glycerol-3-phosphate O-acyltransferase, EC 2.3.1.15
   Glycerol 3-phosphate + H+ + fa6coa,Iso-C16:0 CoA Isohexadecanoyl-CoA → 1-isohexadecanoyl-sn-glycerol 3-phosphate (14-methyl-pentadecanoyl, iso-C16) + CoA  (cytosol)
   Genes: Shigella_sonnei_53G__.RAST.CDS.4829 or (Shigella_sonnei_53G__.RAST.CDS.3701 and Shigella_sonnei_53G__.RAST.CDS.1166)
   MetaNetX MNXR28667

117. isohexadecanoyl-1-acylglycerol-3-phosphate O-acyltransferase, EC 2.3.1.51
   1-isohexadecanoyl-sn-glycerol 3-phosphate (14-methyl-pentadecanoyl, iso-C16) + fa6coa,Iso-C16:0 CoA Isohexadecanoyl-CoA → CoA + H+ + 1,2-diisohexadecanoyl-sn-glycerol 3-phosphate (14-methyl-pentadecanoyl, iso-C16)  (cytosol)
   Genes: Shigella_sonnei_53G__.RAST.CDS.3663
   MetaNetX MNXR28676

118. isohexadecanoyl-phosphatidate cytidylyltransferase, EC 2.7.7.41
   CTP + H+ + 1,2-diisohexadecanoyl-sn-glycerol 3-phosphate (14-methyl-pentadecanoyl, iso-C16) → CDP-1,2-diisohexadecanoylglycerol (14-methyl-pentadecanoyl, iso-C16) + Diphosphate  (cytosol)
   Genes: Shigella_sonnei_53G__.RAST.CDS.197 or Shigella_sonnei_53G__.RAST.CDS.2003 or Shigella_sonnei_53G__.RAST.CDS.196
   MetaNetX MNXR80506

119. isohexadecanoyl-CDPdiacylglycerolsn-glycerol-3-phosphate 3-phosphatidyltransferase, EC 2.7.8.5
   CDP-1,2-diisohexadecanoylglycerol (14-methyl-pentadecanoyl, iso-C16) + Glycerol 3-phosphate → CMP + H+ + Phosphatidylglycerophosphate (14-methylpentadecanoyl, iso-C16)  (cytosol)
   Genes: Shigella_sonnei_53G__.RAST.CDS.1270
   MetaNetX MNXR28721

120. isohexadecanoyl-Phosphatidylglycerophosphate phosphohydrolase, EC 3.1.3.27
   H2O + Phosphatidylglycerophosphate (14-methylpentadecanoyl, iso-C16) → Phosphatidylglycerol (14-methylpentadecanoyl, iso-C16) + phosphate  (cytosol)
   Genes: Shigella_sonnei_53G__.RAST.CDS.415 or Shigella_sonnei_53G__.RAST.CDS.2166
   MetaNetX MNXR28727

121. isohexadecanoyl-CDPdiacylglycerol-serine O-phosphatidyltransferase, EC 2.7.8.8
   CDP-1,2-diisohexadecanoylglycerol (14-methyl-pentadecanoyl, iso-C16) + L-serine → CMP + H+ + Phosphatidylserine (14-methyl-pentadecanoyl, iso-C16)  (cytosol)
   Genes: Shigella_sonnei_53G__.RAST.CDS.3168
   MetaNetX MNXR28688

122. isohexadecanoyl-phosphatidylserine decarboxylase, EC 4.1.1.65
   H+ + Phosphatidylserine (14-methyl-pentadecanoyl, iso-C16) → CO2 + Phosphatidylethanolamine (14-methyl-pentadecanoyl, iso-C16)  (cytosol)
   Genes: Shigella_sonnei_53G__.RAST.CDS.4971
   MetaNetX MNXR28694

123. isoheptadecanoyl-glycerol-3-phosphate O-acyltransferase, EC 2.3.1.15
   Glycerol 3-phosphate + fa11coa, Iso-C17:0 CoA Isoheptadecanoyl-CoA → 1-isoheptadecanoyl-sn-glycerol 3-phosphate (15-methyl-hexadecanoyl, iso-C17) + CoA  (cytosol)
   Genes: Shigella_sonnei_53G__.RAST.CDS.4829 or (Shigella_sonnei_53G__.RAST.CDS.3701 and Shigella_sonnei_53G__.RAST.CDS.1166)
   MetaNetX MNXR28662

124. isoheptadecanoyl-1-acylglycerol-3-phosphate O-acyltransferase, EC 2.3.1.51
   1-isoheptadecanoyl-sn-glycerol 3-phosphate (15-methyl-hexadecanoyl, iso-C17) + fa11coa, Iso-C17:0 CoA Isoheptadecanoyl-CoA → CoA + 1,2-diisoheptadecanoyl-sn-glycerol 3-phosphate (15-methyl-hexadecanoyl, iso-C17)  (cytosol)
   Genes: Shigella_sonnei_53G__.RAST.CDS.3663
   MetaNetX MNXR28672

125. isoheptadecanoyl-phosphatidate cytidylyltransferase, EC 2.7.7.41
   CTP + H+ + 1,2-diisoheptadecanoyl-sn-glycerol 3-phosphate (15-methyl-hexadecanoyl, iso-C17) → CDP-1,2-diisoheptadecanoylglycerol (15-methyl-hexadecanoyl, iso-C17) + Diphosphate  (cytosol)
   Genes: Shigella_sonnei_53G__.RAST.CDS.197 or Shigella_sonnei_53G__.RAST.CDS.2003 or Shigella_sonnei_53G__.RAST.CDS.196
   MetaNetX MNXR80501

126. isoheptadecanoyl-CDPdiacylglycerolsn-glycerol-3-phosphate 3-phosphatidyltransferase, EC 2.7.8.5
   CDP-1,2-diisoheptadecanoylglycerol (15-methyl-hexadecanoyl, iso-C17) + Glycerol 3-phosphate → CMP + H+ + Phosphatidylglycerophosphate (15-methyl-hexadecanoyl, iso-C17)  (cytosol)
   Genes: Shigella_sonnei_53G__.RAST.CDS.1270
   MetaNetX MNXR28716

127. isoheptadecanoyl-Phosphatidylglycerophosphate phosphohydrolase, EC 3.1.3.27
   H2O + Phosphatidylglycerophosphate (15-methyl-hexadecanoyl, iso-C17) → Phosphatidylglycerol (15-methyl-hexadecanoyl, iso-C17) + phosphate  (cytosol)
   Genes: Shigella_sonnei_53G__.RAST.CDS.415 or Shigella_sonnei_53G__.RAST.CDS.2166
   MetaNetX MNXR28722

128. isoheptadecanoyl-CDPdiacylglycerol-serine O-phosphatidyltransferase, EC 2.7.8.8
   CDP-1,2-diisoheptadecanoylglycerol (15-methyl-hexadecanoyl, iso-C17) + L-serine → CMP + H+ + Phosphatidylserine (15-methyl-hexadecanoyl, iso-C17)  (cytosol)
   Genes: Shigella_sonnei_53G__.RAST.CDS.3168
   MetaNetX MNXR28683

129. isoheptadecanoyl-phosphatidylserine decarboxylase, EC 4.1.1.65
   H+ + Phosphatidylserine (15-methyl-hexadecanoyl, iso-C17) → CO2 + Phosphatidylethanolamine (15-methyl-hexadecanoyl, iso-C17)  (cytosol)
   Genes: Shigella_sonnei_53G__.RAST.CDS.4971
   MetaNetX MNXR28689

130. Glycerol-3-Phosphate Dehydrogenase (NAD), EC 1.1.1.94
   Glycerol 3-phosphate + NAD+ ⇌ Dihydroxyacetone phosphate + H+ + NADH  (cytosol)
   Genes: Shigella_sonnei_53G__.RAST.CDS.4332
   MetaNetX MNXR2438

131. Alkaline Phosphatase, EC 3.1.3.1
   Dihydroxyacetone phosphate + H2O → glycerone + phosphate  (cytosol)
   Genes: Shigella_sonnei_53G__.RAST.CDS.378
   MetaNetX MNXR662

132. glycerol-3-phosphate dehydrogenase (NADP), EC 1.1.1.94
   Glycerol 3-phosphate + NADP+ → Dihydroxyacetone phosphate + H+ + NADPH  (cytosol)
   Genes: Shigella_sonnei_53G__.RAST.CDS.4332
   Rhea 11099; KEGG R00844; MetaNetX MNXR99877

133. glycerol-3-phosphate dehydrogenase (ubiquinone-8), EC 1.1.99.5
   Glycerol 3-phosphate + Ubiquinone-8 → Dihydroxyacetone phosphate + Ubiquinol-8  (cytosol)
   Genes: Shigella_sonnei_53G__.RAST.CDS.4060 or (Shigella_sonnei_53G__.RAST.CDS.2650 and Shigella_sonnei_53G__.RAST.CDS.2649)
   MetaNetX MNXR69074

134. glycerol-3-phosphate dehydrogenase (menaquinone-8), EC 1.1.99.5
   Glycerol 3-phosphate + Menaquinone 8 → Dihydroxyacetone phosphate + Menaquinol 8  (cytosol)
   Genes: Shigella_sonnei_53G__.RAST.CDS.4060 or (Shigella_sonnei_53G__.RAST.CDS.2650 and Shigella_sonnei_53G__.RAST.CDS.2649)
   MetaNetX MNXR26706

135. glycerol-3-phosphate dehydrogenase (demethylmenaquinone-8), EC 1.1.99.5
   2-Demethylmenaquinone 8 + Glycerol 3-phosphate → 2-Demethylmenaquinol 8 + Dihydroxyacetone phosphate  (cytosol)
   Genes: Shigella_sonnei_53G__.RAST.CDS.4060 or (Shigella_sonnei_53G__.RAST.CDS.2650 and Shigella_sonnei_53G__.RAST.CDS.2649)
   MetaNetX MNXR69075

136. glycerol 3 phosphate dehydrogenase FAD irreversible
   FAD + Glycerol 3-phosphate → Dihydroxyacetone phosphate + FADH2  (cytosol)
   Genes: Shigella_sonnei_53G__.RAST.CDS.2650 or Shigella_sonnei_53G__.RAST.CDS.4060 or Shigella_sonnei_53G__.RAST.CDS.2649

137. Phosphatidylserine syntase (n-C14:0), EC 2.7.8.8
   CDP-1,2-ditetradecanoylglycerol + L-serine → CMP + H+ + phosphatidylserine (ditetradecanoyl, n-C14:0)  (cytosol)
   Genes: Shigella_sonnei_53G__.RAST.CDS.3168
   MetaNetX MNXR69813

138. Phosphatidylserine decarboxylase (n-C14:0), EC 4.1.1.65
   H+ + phosphatidylserine (ditetradecanoyl, n-C14:0) → CO2 + phosphatidylethanolamine (ditetradecanoyl, n-C14:0)  (cytosol)
   Genes: Shigella_sonnei_53G__.RAST.CDS.4971
   MetaNetX MNXR69802

139. diacylglycerol kinase (n-C12:0), EC 2.7.1.107
   1,2-Diacyl-sn-glycerol (didodecanoyl, n-C12:0) + ATP → ADP + H+ + 1,2-didodecanoyl-sn-glycerol 3-phosphate  (cytosol)
   Genes: Shigella_sonnei_53G__.RAST.CDS.4830
   MetaNetX MNXR94179

140. diacylglycerol kinase (n-C14:0), EC 2.7.1.107
   1,2-Diacyl-sn-glycerol (ditetradecanoyl, n-C14:0) + ATP → ADP + H+ + 1,2-ditetradecanoyl-sn-glycerol 3-phosphate  (cytosol)
   Genes: Shigella_sonnei_53G__.RAST.CDS.4830
   MetaNetX MNXR94180

141. diacylglycerol kinase (n-C14:1), EC 2.7.1.107
   1,2-Diacyl-sn-glycerol (ditetradec-7-enoyl, n-C14:1) + ATP → ADP + H+ + 1,2-ditetradec-7-enoyl-sn-glycerol 3-phosphate  (cytosol)
   Genes: Shigella_sonnei_53G__.RAST.CDS.4830
   MetaNetX MNXR94181

142. diacylglycerol kinase (n-C16:0), EC 2.7.1.107
   1,2-Diacyl-sn-glycerol (dihexadecanoyl, n-C16:0) + ATP → ADP + H+ + 1,2-dihexadecanoyl-sn-glycerol 3-phosphate  (cytosol)
   Genes: Shigella_sonnei_53G__.RAST.CDS.4830
   MetaNetX MNXR82117

143. diacylglycerol kinase (n-C16:1), EC 2.7.1.107
   1,2-Diacyl-sn-glycerol (dihexadec-9-enoyl, n-C16:1) + ATP → ADP + H+ + 1,2-dihexadec-9-enoyl-sn-glycerol 3-phosphate  (cytosol)
   Genes: Shigella_sonnei_53G__.RAST.CDS.4830
   MetaNetX MNXR94182

144. diacylglycerol kinase (n-C18:0), EC 2.7.1.107
   1,2-Diacyl-sn-glycerol (dioctadecanoyl, n-C18:0) + ATP → ADP + H+ + 1,2-dioctadecanoyl-sn-glycerol 3-phosphate  (cytosol)
   Genes: Shigella_sonnei_53G__.RAST.CDS.4830
   MetaNetX MNXR94183

145. diacylglycerol kinase (n-C18:1), EC 2.7.1.107
   1,2-Diacyl-sn-glycerol (dioctadec-11-enoyl, n-C18:1) + ATP → ADP + H+ + 1,2-dioctadec-11-enoyl-sn-glycerol 3-phosphate  (cytosol)
   Genes: Shigella_sonnei_53G__.RAST.CDS.4830
   MetaNetX MNXR94184

146. Glycerophosphodiester Phosphodiesterase (Glycerophosphocholine), EC 3.1.4.2, 3.1.4.46
   sn-Glycero-3-phosphocholine + H2O → Choline + Glycerol 3-phosphate + H+  (cytosol)
   Genes: Shigella_sonnei_53G__.RAST.CDS.4089 or Shigella_sonnei_53G__.RAST.CDS.2646
   Rhea 16064; KEGG R01030; MetaNetX MNXR100410

147. anteisoheptadecanoyl-Diacylglycerol kinase, EC 2.7.1.107
   1,2-Dianteisoheptadecanoyl-sn-glycerol + ATP → ADP + H+ + 1,2-dianteisoheptadecanoyl-sn-glycerol 3-phosphate (14-methyl-hexadecanoyl, anteiso-C17)  (cytosol)
   Genes: Shigella_sonnei_53G__.RAST.CDS.4830
   MetaNetX MNXR28711

148. anteisopentadecanoyl-Diacylglycerol kinase, EC 2.7.1.107
   1,2-Dianteisopentadecanoyl-sn-glycerol + ATP → ADP + H+ + 1,2-dianteisopentadecanoyl-sn-glycerol 3-phosphate (12-methyl-tetradecanoyl, anteiso-C15)  (cytosol)
   Genes: Shigella_sonnei_53G__.RAST.CDS.4830
   MetaNetX MNXR28714

149. isoheptadecanoyl-Diacylglycerol kinase, EC 2.7.1.107
   1,2-Diisoheptadecanoyl-sn-glycerol + ATP → ADP + H+ + 1,2-diisoheptadecanoyl-sn-glycerol 3-phosphate (15-methyl-hexadecanoyl, iso-C17)  (cytosol)
   Genes: Shigella_sonnei_53G__.RAST.CDS.4830
   MetaNetX MNXR28710

150. isohexadecanoyl-Diacylglycerol kinase, EC 2.7.1.107
   1,2-Diisohexadecanoyl-sn-glycerol + ATP → ADP + H+ + 1,2-diisohexadecanoyl-sn-glycerol 3-phosphate (14-methyl-pentadecanoyl, iso-C16)  (cytosol)
   Genes: Shigella_sonnei_53G__.RAST.CDS.4830
   MetaNetX MNXR28715

151. isopentadecanoyl-Diacylglycerol kinase, EC 2.7.1.107
   1,2-Diisopentadecanoyl-sn-glycerol + ATP → ADP + H+ + 1,2-diisopentadecanoyl-sn-glycerol 3-phosphate (13-methyl-tetradecanoyl, iso-C15)  (cytosol)
   Genes: Shigella_sonnei_53G__.RAST.CDS.4830
   MetaNetX MNXR28713

152. isotetradecanoyl-Diacylglycerol kinase, EC 2.7.1.107
   1,2-Diisotetradecanoyl-sn-glycerol + ATP → ADP + H+ + 1,2-diisotetradecanoyl-sn-glycerol 3-phosphate (12-methyl-tridecanoyl, iso-C14)  (cytosol)
   Genes: Shigella_sonnei_53G__.RAST.CDS.4830
   MetaNetX MNXR28712

153. Lysophospholipase L1 (2-acylglycerophosphoethanolamine, n-C12:0), EC 3.1.1.5
   1-Acyl-sn-glycero-3-phosphoethanolamine (n-C12:0) + H2O → laurate + sn-Glycero-3-phosphoethanolamine + H+  (cytosol)
   Genes: Shigella_sonnei_53G__.RAST.CDS.4545
   MetaNetX MNXR94194

154. Glycerophosphodiester phosphodiesterase (Glycerophosphoethanolamine), EC 3.1.4.46
   sn-Glycero-3-phosphoethanolamine + H2O → Ethanolamine + Glycerol 3-phosphate + H+  (cytosol)
   Genes: Shigella_sonnei_53G__.RAST.CDS.4089 or Shigella_sonnei_53G__.RAST.CDS.2646
   MetaNetX MNXR2803

155. Lysophospholipase L1 (2-acylglycerophosphoethanolamine, n-C14:0), EC 3.1.1.5
   1-Acyl-sn-glycero-3-phosphoethanolamine (n-C14:0) + H2O → sn-Glycero-3-phosphoethanolamine + H+ + tetradecanoate (n-C14:0)  (cytosol)
   Genes: Shigella_sonnei_53G__.RAST.CDS.4545
   MetaNetX MNXR3277

156. Lysophospholipase L1 (2-acylglycerophosphoethanolamine, n-C14:1), EC 3.1.1.5
   1-Acyl-sn-glycero-3-phosphoethanolamine (n-C14:1) + H2O → sn-Glycero-3-phosphoethanolamine + H+ + tetradecenoate (n-C14:1)  (cytosol)
   Genes: Shigella_sonnei_53G__.RAST.CDS.4545
   MetaNetX MNXR94195

157. Lysophospholipase L1 (2-acylglycerophosphoethanolamine, n-C16:0), EC 3.1.1.5
   1-Acyl-sn-glycero-3-phosphoethanolamine (n-C16:0) + H2O → sn-Glycero-3-phosphoethanolamine + H+ + Hexadecanoate (n-C16:0)  (cytosol)
   Genes: Shigella_sonnei_53G__.RAST.CDS.4545
   MetaNetX MNXR3279

158. Lysophospholipase L1 (2-acylglycerophosphoethanolamine, n-C16:1), EC 3.1.1.5
   1-Acyl-sn-glycero-3-phosphoethanolamine (n-C16:1) + H2O → sn-Glycero-3-phosphoethanolamine + H+ + Hexadecenoate (n-C16:1)  (cytosol)
   Genes: Shigella_sonnei_53G__.RAST.CDS.4545
   MetaNetX MNXR94196

159. Lysophospholipase L1 (2-acylglycerophosphoethanolamine, n-C18:0), EC 3.1.1.5
   1-Acyl-sn-glycero-3-phosphoethanolamine (n-C18:0) + H2O → sn-Glycero-3-phosphoethanolamine + H+ + octadecanoate (n-C18:0)  (cytosol)
   Genes: Shigella_sonnei_53G__.RAST.CDS.4545
   MetaNetX MNXR80382

160. Lysophospholipase L1 (2-acylglycerophosphoethanolamine, n-C18:1), EC 3.1.1.5
   1-Acyl-sn-glycero-3-phosphoethanolamine (n-C18:1) + H2O → sn-Glycero-3-phosphoethanolamine + H+ + octadecenoate (n-C18:1)  (cytosol)
   Genes: Shigella_sonnei_53G__.RAST.CDS.4545
   MetaNetX MNXR80383

161. Lysophospholipase L1 (2-acylglycerophosphoglycerol, n-C12:0), EC 3.1.1.5
   1-Acyl-sn-glycero-3-phosphoglycerol (n-C12:0) + H2O → laurate + Glycerophosphoglycerol + H+  (cytosol)
   Genes: Shigella_sonnei_53G__.RAST.CDS.4545
   MetaNetX MNXR94197

162. Glycerophosphodiester phosphodiesterase (Glycerophosphoglycerol), EC 3.1.4.46
   Glycerophosphoglycerol + H2O → Glycerol 3-phosphate + Glycerol + H+  (cytosol)
   Genes: Shigella_sonnei_53G__.RAST.CDS.4089 or Shigella_sonnei_53G__.RAST.CDS.2646
   MetaNetX MNXR69183

163. Lysophospholipase L1 (2-acylglycerophosphoglycerol, n-C14:0), EC 3.1.1.5
   1-Acyl-sn-glycero-3-phosphoglycerol (n-C14:0) + H2O → Glycerophosphoglycerol + H+ + tetradecanoate (n-C14:0)  (cytosol)
   Genes: Shigella_sonnei_53G__.RAST.CDS.4545
   MetaNetX MNXR94198

164. Lysophospholipase L1 (2-acylglycerophosphoglycerol, n-C14:1), EC 3.1.1.5
   1-Acyl-sn-glycero-3-phosphoglycerol (n-C14:1) + H2O → Glycerophosphoglycerol + H+ + tetradecenoate (n-C14:1)  (cytosol)
   Genes: Shigella_sonnei_53G__.RAST.CDS.4545
   MetaNetX MNXR94199

165. Lysophospholipase L1 (2-acylglycerophosphoglycerol, n-C16:0), EC 3.1.1.5
   1-Acyl-sn-glycero-3-phosphoglycerol (n-C16:0) + H2O → Glycerophosphoglycerol + H+ + Hexadecanoate (n-C16:0)  (cytosol)
   Genes: Shigella_sonnei_53G__.RAST.CDS.4545
   MetaNetX MNXR94200

166. Lysophospholipase L1 (2-acylglycerophosphoglycerol, n-C16:1), EC 3.1.1.5
   1-Acyl-sn-glycero-3-phosphoglycerol (n-C16:1) + H2O → Glycerophosphoglycerol + H+ + Hexadecenoate (n-C16:1)  (cytosol)
   Genes: Shigella_sonnei_53G__.RAST.CDS.4545
   MetaNetX MNXR94201

167. Lysophospholipase L1 (2-acylglycerophosphoglycerol, n-C18:0), EC 3.1.1.5
   1-Acyl-sn-glycero-3-phosphoglycerol (n-C18:0) + H2O → Glycerophosphoglycerol + H+ + octadecanoate (n-C18:0)  (cytosol)
   Genes: Shigella_sonnei_53G__.RAST.CDS.4545
   MetaNetX MNXR94202

168. Lysophospholipase L1 (2-acylglycerophosphoglycerol, n-C18:1), EC 3.1.1.5
   1-Acyl-sn-glycero-3-phosphoglycerol (n-C18:1) + H2O → Glycerophosphoglycerol + H+ + octadecenoate (n-C18:1)  (cytosol)
   Genes: Shigella_sonnei_53G__.RAST.CDS.4545
   MetaNetX MNXR69346

169. Lysophospholipase L2 (2-acylglycerophosphotidate, n-C12:0), EC 3.1.1.5
   2-dodecanoyl-sn-glycerol 3-phosphate + H2O → laurate + Glycerol 3-phosphate + 2 H+  (cytosol)
   Genes: Shigella_sonnei_53G__.RAST.CDS.4545
   MetaNetX MNXR69347

170. Lysophospholipase L2 (2-acylglycerophosphotidate, n-C14:0), EC 3.1.1.5
   2-tetradecanoyl-sn-glycerol 3-phosphate + H2O → Glycerol 3-phosphate + 2 H+ + tetradecanoate (n-C14:0)  (cytosol)
   Genes: Shigella_sonnei_53G__.RAST.CDS.4545
   MetaNetX MNXR69348

171. Lysophospholipase L2 (2-acylglycerophosphotidate, n-C14:1), EC 3.1.1.5
   2-tetradec-7-enoyl-sn-glycerol 3-phosphate + H2O → Glycerol 3-phosphate + 2 H+ + tetradecenoate (n-C14:1)  (cytosol)
   Genes: Shigella_sonnei_53G__.RAST.CDS.4545
   MetaNetX MNXR69349

172. Lysophospholipase L2 (2-acylglycerophosphotidate, n-C16:0), EC 3.1.1.5
   2-hexadecanoyl-sn-glycerol 3-phosphate + H2O → Glycerol 3-phosphate + 2 H+ + Hexadecanoate (n-C16:0)  (cytosol)
   Genes: Shigella_sonnei_53G__.RAST.CDS.4545
   MetaNetX MNXR83224

173. Lysophospholipase L2 (2-acylglycerophosphotidate, n-C16:1), EC 3.1.1.5
   2-hexadec-9-enoyl-sn-glycerol 3-phosphate + H2O → Glycerol 3-phosphate + 2 H+ + Hexadecenoate (n-C16:1)  (cytosol)
   Genes: Shigella_sonnei_53G__.RAST.CDS.4545
   MetaNetX MNXR80385

174. Lysophospholipase L2 (2-acylglycerophosphotidate, n-C18:0), EC 3.1.1.5
   2-octadecanoyl-sn-glycerol 3-phosphate + H2O → Glycerol 3-phosphate + 2 H+ + octadecanoate (n-C18:0)  (cytosol)
   Genes: Shigella_sonnei_53G__.RAST.CDS.4545
   MetaNetX MNXR83225

175. Lysophospholipase L2 (2-acylglycerophosphotidate, n-C18:1), EC 3.1.1.5
   2-octadec-11-enoyl-sn-glycerol 3-phosphate + H2O → Glycerol 3-phosphate + 2 H+ + octadecenoate (n-C18:1)  (cytosol)
   Genes: Shigella_sonnei_53G__.RAST.CDS.4545
   MetaNetX MNXR69352

176. Lysophospholipase L2 (2-acylglycerophosphoethanolamine, n-C12:0), EC 3.1.1.5
   2-Acyl-sn-glycero-3-phosphoethanolamine (n-C12:0) + H2O → laurate + sn-Glycero-3-phosphoethanolamine + H+  (cytosol)
   Genes: Shigella_sonnei_53G__.RAST.CDS.4545
   MetaNetX MNXR94217

177. Lysophospholipase L2 (2-acylglycerophosphoethanolamine, n-C14:0), EC 3.1.1.5
   2-Acyl-sn-glycero-3-phosphoethanolamine (n-C14:0) + H2O → sn-Glycero-3-phosphoethanolamine + H+ + tetradecanoate (n-C14:0)  (cytosol)
   Genes: Shigella_sonnei_53G__.RAST.CDS.4545
   MetaNetX MNXR3312

178. Lysophospholipase L2 (2-acylglycerophosphoethanolamine, n-C14:1), EC 3.1.1.5
   2-Acyl-sn-glycero-3-phosphoethanolamine (n-C14:1) + H2O → sn-Glycero-3-phosphoethanolamine + H+ + tetradecenoate (n-C14:1)  (cytosol)
   Genes: Shigella_sonnei_53G__.RAST.CDS.4545
   MetaNetX MNXR94218

179. Lysophospholipase L2 (2-acylglycerophosphoethanolamine, n-C16:0), EC 3.1.1.5
   2-Acyl-sn-glycero-3-phosphoethanolamine (n-C16:0) + H2O → sn-Glycero-3-phosphoethanolamine + H+ + Hexadecanoate (n-C16:0)  (cytosol)
   Genes: Shigella_sonnei_53G__.RAST.CDS.4545
   MetaNetX MNXR69370

180. Lysophospholipase L2 (2-acylglycerophosphoethanolamine, n-C16:1), EC 3.1.1.5
   2-Acyl-sn-glycero-3-phosphoethanolamine (n-C16:1) + H2O → sn-Glycero-3-phosphoethanolamine + H+ + Hexadecenoate (n-C16:1)  (cytosol)
   Genes: Shigella_sonnei_53G__.RAST.CDS.4545
   MetaNetX MNXR94219

181. Lysophospholipase L2 (2-acylglycerophosphoethanolamine, n-C18:0), EC 3.1.1.5
   2-Acyl-sn-glycero-3-phosphoethanolamine (n-C18:0) + H2O → sn-Glycero-3-phosphoethanolamine + H+ + octadecanoate (n-C18:0)  (cytosol)
   Genes: Shigella_sonnei_53G__.RAST.CDS.4545
   MetaNetX MNXR69371

182. Lysophospholipase L2 (2-acylglycerophosphoethanolamine, n-C18:1), EC 3.1.1.5
   2-Acyl-sn-glycero-3-phosphoethanolamine (n-C18:1) + H2O → sn-Glycero-3-phosphoethanolamine + H+ + octadecenoate (n-C18:1)  (cytosol)
   Genes: Shigella_sonnei_53G__.RAST.CDS.4545
   MetaNetX MNXR94220

183. Lysophospholipase L2 (2-acylglycerophosphoglycerol, n-C12:0), EC 3.1.1.5
   2-Acyl-sn-glycero-3-phosphoglycerol (n-C12:0) + H2O → laurate + Glycerophosphoglycerol + H+  (cytosol)
   Genes: Shigella_sonnei_53G__.RAST.CDS.4545
   MetaNetX MNXR94221

184. Lysophospholipase L2 (2-acylglycerophosphoglycerol, n-C14:0), EC 3.1.1.5
   2-Acyl-sn-glycero-3-phosphoglycerol (n-C14:0) + H2O → Glycerophosphoglycerol + H+ + tetradecanoate (n-C14:0)  (cytosol)
   Genes: Shigella_sonnei_53G__.RAST.CDS.4545
   MetaNetX MNXR94222

185. Lysophospholipase L2 (2-acylglycerophosphoglycerol, n-C14:1), EC 3.1.1.5
   2-Acyl-sn-glycero-3-phosphoglycerol (n-C14:1) + H2O → Glycerophosphoglycerol + H+ + tetradecenoate (n-C14:1)  (cytosol)
   Genes: Shigella_sonnei_53G__.RAST.CDS.4545
   MetaNetX MNXR94223

186. Lysophospholipase L2 (2-acylglycerophosphoglycerol, n-C16:0), EC 3.1.1.5
   2-Acyl-sn-glycero-3-phosphoglycerol (n-C16:0) + H2O → Glycerophosphoglycerol + H+ + Hexadecanoate (n-C16:0)  (cytosol)
   Genes: Shigella_sonnei_53G__.RAST.CDS.4545
   MetaNetX MNXR94224

187. Lysophospholipase L2 (2-acylglycerophosphoglycerol, n-C16:1), EC 3.1.1.5
   2-Acyl-sn-glycero-3-phosphoglycerol (n-C16:1) + H2O → Glycerophosphoglycerol + H+ + Hexadecenoate (n-C16:1)  (cytosol)
   Genes: Shigella_sonnei_53G__.RAST.CDS.4545
   MetaNetX MNXR94225

188. Lysophospholipase L2 (2-acylglycerophosphoglycerol, n-C18:0), EC 3.1.1.5
   2-Acyl-sn-glycero-3-phosphoglycerol (n-C18:0) + H2O → Glycerophosphoglycerol + H+ + octadecanoate (n-C18:0)  (cytosol)
   Genes: Shigella_sonnei_53G__.RAST.CDS.4545
   MetaNetX MNXR94226

189. Lysophospholipase L2 (2-acylglycerophosphoglycerol, n-C18:1), EC 3.1.1.5
   2-Acyl-sn-glycero-3-phosphoglycerol (n-C18:1) + H2O → Glycerophosphoglycerol + H+ + octadecenoate (n-C18:1)  (cytosol)
   Genes: Shigella_sonnei_53G__.RAST.CDS.4545
   MetaNetX MNXR94227

Subsystem: Glycerophospholipid metabolism